34062.31 (emmamglass/PATHGENN): Nitrotoluene degradation
Organism: Faucicola osloensis
3 reactions and 2 genes.
The model file names no subsystems; reactions are grouped by the subsystem or pathway that their identifiers have in BiGG, VMH, KEGG or MetaCyc, so a group may be only a fragment of its pathway.
The model names genes by KEGG entries, such as spdr:G6053_23715. These are probably homologs, not this organism's own genes.

1. rxn07804, EC 1.-.-.-
   Trinitrotoluene + 2 NADPH + 2 H+ ⇌ 4-Hydroxylamino-2,6-dinitrotoluene + H2O + 2 NADP  (cytosol)
   Genes: spdr:G6053_23715 or fbu:UJ101_00027

2. rxn07807, EC 1.-.-.-
   2 NADH + 2 H+ + Trinitrotoluene ⇌ H2O + 2 NAD + 4-Hydroxylamino-2,6-dinitrotoluene  (cytosol)
   Genes: spdr:G6053_23715 or fbu:UJ101_00027

3. rxn07832, EC 1.-.-.-
   2 NADH + 2 H+ + Trinitrotoluene ⇌ 2-Hydroxylamino-4,6-dinitrotoluene + H2O + 2 NAD  (cytosol)
   Genes: spdr:G6053_23715 or fbu:UJ101_00027